Carbon fixation in photosynthetic organisms in Bordetella petrii (strain ATCC BAA-461 / DSM 12804 / CCUG 43448)
Subsystem of Path2Models BMID000000141046, a genome-scale metabolic model of Bordetella petrii (strain ATCC BAA-461 / DSM 12804 / CCUG 43448). It holds 19 reactions and 40 genes.
The model assigns no subsystems; reactions are grouped by the KEGG pathway of their KEGG reaction, so a group may be only a fragment of its pathway. Arrows are two-way because the pipeline did not curate directions.

1. D-fructose-1,6-bisphosphate D-glyceraldehyde-3-phosphate-lyase (glycerone-phosphate-forming) (MNXR2184_i), EC 4.1.2.13
   D-fructofuranose 1,6-bisphosphate(4-) <-> D-glyceraldehyde 3-phosphate + glycerone phosphate  (intracellular)
   Genes: Bpet3600 or MetaCyc_GJBO_755_MONOMER or MetaCyc_GJBO_3914_MONOMER or MetaCyc_GJBO_3982_MONOMER or MetaCyc_GJBO_3654_MONOMER

2. D-glyceraldehyde-3-phosphate:NAD+ oxidoreductase (phosphorylating) (MNXR2549_i), EC 1.2.1.12, 1.2.1.13, 1.2.1.59
   H(+) + NADH(2-) + 3-phosphonato-D-glyceroyl phosphate(4-) <-> D-glyceraldehyde 3-phosphate + NAD(+) + phosphate  (intracellular)
   Genes: Bpet3623 or MetaCyc_GJBO_3677_MONOMER

3. D-glyceraldehyde-3-phosphate aldose-ketose-isomerase (MNXR5115_i), EC 5.3.1.1
   glycerone phosphate <-> D-glyceraldehyde 3-phosphate  (intracellular)
   Genes: Bpet1625 or MetaCyc_GJBO_1648_MONOMER

4. Sedoheptulose-7-phosphate:D-glyceraldehyde-3-phosphate glycolaldehyde transferase (MNXR56324_i), EC 2.2.1.1
   sedoheptulose 7-phosphate(2-) + D-glyceraldehyde 3-phosphate <-> D-xylulose 5-phosphate(2-) + D-ribose 5-phosphate  (intracellular)
   Genes: Bpet3624 or MetaCyc_GJBO_3678_MONOMER

5. D-ribose-5-phosphate aldose-ketose-isomerase (MNXR55894_i), EC 5.3.1.20, 5.3.1.6
   D-ribulose 5-phosphate(2-) <-> D-ribose 5-phosphate  (intracellular)
   Genes: Bpet1957 or MetaCyc_GJBO_1981_MONOMER

6. D-Ribulose-5-phosphate 3-epimerase (MNXR4653_i), EC 5.1.3.1
   D-xylulose 5-phosphate(2-) <-> D-ribulose 5-phosphate(2-)  (intracellular)
   Genes: Bpet0322 or MetaCyc_GJBO_324_MONOMER

7. D-Fructose 6-phosphate:D-glyceraldehyde-3-phosphate glycolaldehyde transferase (MNXR35646_i), EC 2.2.1.1
   D-xylulose 5-phosphate(2-) + D-erythrose 4-phosphate(2-) <-> D-glyceraldehyde 3-phosphate + beta-D-fructofuranose 6-phosphate(2-)  (intracellular)
   Genes: Bpet3624 or MetaCyc_GJBO_3678_MONOMER

8. D-glyceraldehyde-3-phosphate:NADP+ oxidoreductase (phosphorylating) (MNXR2550_i), EC 1.2.1.13, 1.2.1.59
   H(+) + 3-phosphonato-D-glyceroyl phosphate(4-) + NADPH <-> NADP(+) + D-glyceraldehyde 3-phosphate + phosphate  (intracellular)
   Genes: Bpet3623

9. (S)-Malate:NADP+ oxidoreductase(oxaloacetate-decarboxylating) (MNXR3471_i), EC 1.1.1.38, 1.1.1.39, 1.1.1.40, 4.1.1.3
   CO(2) + pyruvate + NADPH <-> NADP(+) + (S)-malate  (intracellular)
   Genes: Bpet1828 or Bpet3628 or MetaCyc_GJBO_411_MONOMER or MetaCyc_GJBO_3705_MONOMER or MetaCyc_GJBO_3930_MONOMER or MetaCyc_GJBO_1852_MONOMER or MetaCyc_GJBO_3682_MONOMER

10. (S)-malate:NAD+ oxidoreductase (MNXR3464_i), EC 1.1.1.299, 1.1.1.37, 1.1.1.38
   H(+) + NADH(2-) + oxaloacetate <-> NAD(+) + (S)-malate  (intracellular)
   Genes: Bpet1818 or MetaCyc_GJBO_1275_MONOMER or MetaCyc_GJBO_1842_MONOMER or MetaCyc_GJBO_2708_MONOMER or MetaCyc_GJBO_3997_MONOMER

11. (S)-malate:NAD+ oxidoreductase (decarboxylating) (MNXR3470_i), EC 1.1.1.38, 1.1.1.39, 1.1.1.40, 4.1.1.3
   NAD(+) + (S)-malate <-> NADH(2-) + CO(2) + pyruvate  (intracellular)
   Genes: Bpet1828 or Bpet3628 or MetaCyc_GJBO_411_MONOMER or MetaCyc_GJBO_3705_MONOMER or MetaCyc_GJBO_3930_MONOMER

12. phosphate:oxaloacetate carboxy-lyase (adding phosphate;phosphoenolpyruvate-forming) (MNXR4381_i), EC 4.1.1.31
   H(+) + oxaloacetate + phosphate <-> CO(2) + H2O + phosphoenolpyruvate  (intracellular)
   Genes: Bpet4523 or Bpet2915

13. ATP:oxaloacetate carboxy-lyase (transphosphorylating;phosphoenolpyruvate-forming) (MNXR4383_i), EC 4.1.1.49
   CO(2) + ADP + phosphoenolpyruvate <-> ATP + oxaloacetate  (intracellular)
   Genes: Bpet2915 or Bpet4523

14. L-Aspartate:2-oxoglutarate aminotransferase (MNXR32641_i), EC 2.6.1.1
   oxaloacetate + L-glutamate <-> 2-oxoglutarate + L-aspartate(1-)  (intracellular)
   Genes: Bpet3801 or Bpet4447 or MetaCyc_GJBO_3684_MONOMER or MetaCyc_GJBO_3860_MONOMER or MetaCyc_GJBO_4515_MONOMER or MetaCyc_GJBO_5054_MONOMER

15. L-Alanine:2-oxoglutarate aminotransferase (MNXR32635_i), EC 2.6.1.2
   pyruvate + L-glutamate <-> 2-oxoglutarate + L-alanine zwitterion  (intracellular)
   Genes: Bpet4350 or Bpet3801 or Bpet4447

16. (S)-malate:NADP+ oxidoreductase (MNXR3468_i), EC 1.1.1.299, 1.1.1.82
   H(+) + oxaloacetate + NADPH <-> NADP(+) + (S)-malate  (intracellular)
   Genes: Bpet1818 or MetaCyc_GJBO_411_MONOMER or MetaCyc_GJBO_3705_MONOMER or MetaCyc_GJBO_3930_MONOMER

17. D-Fructose-1,6-bisphosphate 1-phosphohydrolase (MNXR39683_i), EC 3.1.3.11
   H2O + D-fructofuranose 1,6-bisphosphate(4-) <-> beta-D-fructofuranose 6-phosphate(2-) + phosphate  (intracellular)
   Genes: Bpet2744 or MetaCyc_GJBO_2776_MONOMER

18. Sedoheptulose 1,7-bisphosphate D-glyceraldehyde-3-phosphate-lyase (MNXR2186_i), EC 4.1.2.-, 4.1.2.13
   D-erythrose 4-phosphate(2-) + glycerone phosphate <-> sedoheptulose 1,7-bisphosphate(4-)  (intracellular)
   Genes: Bpet3600

19. ATP:3-phospho-D-glycerate 1-phosphotransferase (MNXR4189_i), EC 2.7.2.3
   3-phosphonato-D-glyceroyl phosphate(4-) + ADP <-> 3-phospho-D-glycerate + ATP  (intracellular)
   Genes: Bpet3622 or MetaCyc_GJBO_3676_MONOMER